Metabolic pathways - Chitinibacter fontanus (part 4 of 5)
KEGG pathway cfon01100
Organism: Chitinibacter fontanus (Prokaryotes > Bacteria > Betaproteobacteria > Chitinibacter)
Derived from the reference map by orthology, which does not show that the pathway is active here.
Only part of this genome's gene assignments is listed here.

[Glycogen degradation, glycogen => glucose-6P (module M00855, partly present)]
2) D-Glucose 1-phosphate <=> D-Glucose 6-phosphate (R08639, EC 5.4.2.2). Catalysed by phosphoglucomutase: HZU75_12865; phosphomannomutase / phosphoglucomutase: HZU75_07740.

[Guanine ribonucleotide degradation, GMP => Urate (module M00959, partly present)]
1) GMP <=> Guanosine. GMP + H2O <=> Guanosine + Orthophosphate (R01227, EC 3.1.3.5). Catalysed by 5'-nucleotidase: HZU75_08760; 5'-nucleotidase: HZU75_01485; 5'/3'-nucleotidase: surE.
2) Guanosine <=> Guanine. Guanosine + Orthophosphate <=> Guanine + alpha-D-Ribose 1-phosphate (R02147, EC 2.4.2.1). Catalysed by purine-nucleoside/S-methyl-5'-thioadenosine phosphorylase / adenosine deaminase: pgeF; purine/pyrimidine-nucleoside phosphorylase: HZU75_13555.
3) Guanine <=> Xanthine. Reaction R01676.
4) Xanthine <=> Urate. Reaction R02103 or R02107.

[UDP-GalNAcA biosynthesis, UDP-GlcNAc => UDP-GalNAcA (module M01036, partly present)]
1) UDP-N-acetyl-alpha-D-glucosamine <=> UDP-N-acetyl-2-amino-2-deoxy-D-glucuronate. Reaction R00421.
2) UDP-N-acetyl-2-amino-2-deoxy-D-glucuronate <=> UDP-N-acetyl-D-galactosaminuronic acid (R08706, EC 5.1.3.45). Catalysed by UDP-N-acetylglucosamine/UDP-N-acetyl-alpha-D-glucosaminouronate 4-epimerase: tviC (HZU75_06105).
3) From the substrate of step 1: UDP-N-acetyl-alpha-D-glucosamine <=> UDP-N-acetyl-D-galactosamine (R00418, EC 5.1.3.7). Catalysed by UDP-N-acetylglucosamine/UDP-N-acetyl-alpha-D-glucosaminouronate 4-epimerase: tviC.
4) UDP-N-acetyl-D-galactosamine <=> UDP-N-acetyl-D-galactosaminuronic acid. Reaction R06894.

[Further reactions]
* (S)-3-Hydroxyhexadecanoyl-CoA <=> 3-Oxopalmitoyl-CoA. (S)-3-Hydroxyhexadecanoyl-CoA + NAD+ <=> 3-Oxopalmitoyl-CoA + NADH + H+ (R04737, EC 1.1.1.35). Catalysed by 3-hydroxyacyl-CoA dehydrogenase: HZU75_00105.
* 3-Oxopalmitoyl-CoA <=> Tetradecanoyl-CoA + Acetyl-CoA. Tetradecanoyl-CoA + Acetyl-CoA <=> CoA + 3-Oxopalmitoyl-CoA (R03991, EC 2.3.1.16). Catalysed by acetyl-CoA acyltransferase: HZU75_00100.
* (S)-3-Hydroxytetradecanoyl-CoA <=> 3-Oxotetradecanoyl-CoA. (S)-3-Hydroxytetradecanoyl-CoA + NAD+ <=> 3-Oxotetradecanoyl-CoA + NADH (R04739, EC 1.1.1.35). Catalysed by 3-hydroxyacyl-CoA dehydrogenase: HZU75_00105.
* 3-Oxotetradecanoyl-CoA <=> Lauroyl-CoA + Acetyl-CoA. Lauroyl-CoA + Acetyl-CoA <=> CoA + 3-Oxotetradecanoyl-CoA (R03858, EC 2.3.1.16). Catalysed by acetyl-CoA acyltransferase: HZU75_00100.
* (S)-3-Hydroxydodecanoyl-CoA <=> 3-Oxododecanoyl-CoA. (S)-3-Hydroxydodecanoyl-CoA + NAD+ <=> 3-Oxododecanoyl-CoA + NADH + H+ (R04741, EC 1.1.1.35). Catalysed by 3-hydroxyacyl-CoA dehydrogenase: HZU75_00105.
* 3-Oxododecanoyl-CoA <=> Decanoyl-CoA + Acetyl-CoA. Decanoyl-CoA + Acetyl-CoA <=> CoA + 3-Oxododecanoyl-CoA (R04742, EC 2.3.1.16). Catalysed by acetyl-CoA acyltransferase: HZU75_00100.
* (S)-Hydroxydecanoyl-CoA <=> 3-Oxodecanoyl-CoA. (S)-Hydroxydecanoyl-CoA + NAD+ <=> 3-Oxodecanoyl-CoA + NADH + H+ (R04743, EC 1.1.1.35). Catalysed by 3-hydroxyacyl-CoA dehydrogenase: HZU75_00105.
* 3-Oxodecanoyl-CoA <=> Octanoyl-CoA + Acetyl-CoA. Octanoyl-CoA + Acetyl-CoA <=> CoA + 3-Oxodecanoyl-CoA (R03778, EC 2.3.1.16). Catalysed by acetyl-CoA acyltransferase: HZU75_00100.
* (S)-3-Hydroxyoctanoyl-CoA <=> 3-Oxooctanoyl-CoA. (S)-3-Hydroxyoctanoyl-CoA + NAD+ <=> 3-Oxooctanoyl-CoA + NADH + H+ (R04745, EC 1.1.1.35). Catalysed by 3-hydroxyacyl-CoA dehydrogenase: HZU75_00105.
* 3-Oxooctanoyl-CoA <=> Hexanoyl-CoA + Acetyl-CoA. Hexanoyl-CoA + Acetyl-CoA <=> CoA + 3-Oxooctanoyl-CoA (R04747, EC 2.3.1.16). Catalysed by acetyl-CoA acyltransferase: HZU75_00100.
* (S)-Hydroxyhexanoyl-CoA <=> 3-Oxohexanoyl-CoA. (S)-Hydroxyhexanoyl-CoA + NAD+ <=> 3-Oxohexanoyl-CoA + NADH + H+ (R04748, EC 1.1.1.35). Catalysed by 3-hydroxyacyl-CoA dehydrogenase: HZU75_00105.
* 3-Oxohexanoyl-CoA <=> Butanoyl-CoA + Acetyl-CoA. Acetyl-CoA + Butanoyl-CoA <=> CoA + 3-Oxohexanoyl-CoA (R01177, EC 2.3.1.16, 2.3.1.9). Catalysed by acetyl-CoA C-acetyltransferase: HZU75_17130; acetyl-CoA acyltransferase: HZU75_00100.
* (S)-3-Hydroxybutanoyl-CoA <=> Acetoacetyl-CoA. (S)-3-Hydroxybutanoyl-CoA + NAD+ <=> Acetoacetyl-CoA + NADH + H+ (R01975, EC 1.1.1.35). Catalysed by 3-hydroxyacyl-CoA dehydrogenase: HZU75_00105.
* Acetoacetyl-CoA <=> Acetyl-CoA. 2 Acetyl-CoA <=> CoA + Acetoacetyl-CoA (R00238, EC 2.3.1.16, 2.3.1.9). Catalysed by acetyl-CoA C-acetyltransferase: HZU75_17130; acetyl-CoA acyltransferase: HZU75_00100.
* Acetyl-CoA <=> Malonyl-CoA. ATP + Acetyl-CoA + HCO3- <=> ADP + Orthophosphate + Malonyl-CoA (R00742, EC 6.4.1.2). Catalysed by acetyl-CoA carboxylase, biotin carboxylase subunit: accC (HZU75_14435); acetyl-CoA carboxylase carboxyl transferase subunit alpha: HZU75_02050; acetyl-CoA carboxylase carboxyl transferase subunit beta: HZU75_16050; acetyl-CoA carboxylase biotin carboxyl carrier protein: HZU75_14440.
* Malonyl-CoA + Acyl-carrier protein <=> Malonyl-[acyl-carrier protein]. Malonyl-CoA + Acyl-carrier protein <=> CoA + Malonyl-[acyl-carrier protein] (R01626, EC 2.3.1.39). Catalysed by [acyl-carrier-protein] S-malonyltransferase: fabD (HZU75_11275).
* Acetaldehyde <=> Acetyl-CoA. Acetaldehyde + CoA + NAD+ <=> Acetyl-CoA + NADH + H+ (R00228, EC 1.2.1.10). Catalysed by acetaldehyde dehydrogenase / alcohol dehydrogenase: adhE (HZU75_16670).
* 3-Oxo-OPC8-CoA <=> OPC6-CoA. OPC6-CoA + Acetyl-CoA <=> CoA + 3-Oxo-OPC8-CoA (R07891, EC 2.3.1.16). Catalysed by acetyl-CoA acyltransferase: HZU75_00100.
* 3-Oxo-OPC6-CoA <=> OPC4-CoA. OPC4-CoA + Acetyl-CoA <=> CoA + 3-Oxo-OPC6-CoA (R07895, EC 2.3.1.16). Catalysed by acetyl-CoA acyltransferase: HZU75_00100.
* 3-Oxo-OPC4-CoA <=> (+)-7-Isojasmonic acid CoA. (+)-7-Isojasmonic acid CoA + Acetyl-CoA <=> CoA + 3-Oxo-OPC4-CoA (R07899, EC 2.3.1.16). Catalysed by acetyl-CoA acyltransferase: HZU75_00100.
* Acetoacetyl-CoA <=> (R)-3-Hydroxybutanoyl-CoA. (R)-3-Hydroxybutanoyl-CoA + NADP+ <=> Acetoacetyl-CoA + NADPH + H+ (R01977, EC 1.1.1.36). Catalysed by acetoacetyl-CoA reductase: phbB (HZU75_16350).
* (R)-3-Hydroxybutanoyl-CoA <=> Crotonoyl-CoA. (R)-3-Hydroxybutanoyl-CoA <=> Crotonoyl-CoA + H2O (R03027, EC 4.2.1.55). Catalysed by 3-hydroxybutyryl-CoA dehydratase: HZU75_02510, HZU75_12510.
* 2-Oxoglutarate <=> L-Glutamate. L-Glutamate + NADP+ + H2O <=> 2-Oxoglutarate + Ammonia + NADPH + H+ (R00248, EC 1.4.1.13). Catalysed by glutamate synthase (NADPH) large chain: gltB (HZU75_10200), gltB (HZU75_10225).
* 5'-Methylthioadenosine <=> S-Methyl-5-thio-D-ribose 1-phosphate. 5'-Methylthioadenosine + Orthophosphate <=> Adenine + S-Methyl-5-thio-D-ribose 1-phosphate (R01402, EC 2.4.2.28). Catalysed by purine-nucleoside/S-methyl-5'-thioadenosine phosphorylase / adenosine deaminase: pgeF.
* 4-Methylthio-2-oxobutanoic acid <=> L-Methionine. 4-Methylthio-2-oxobutanoic acid + L-Glutamate <=> L-Methionine + 2-Oxoglutarate (R07396, EC 2.6.1.57). Catalysed by aromatic-amino-acid transaminase: HZU75_10875.
* Geranylgeranyl diphosphate <=> Prephytoene diphosphate. 2 Geranylgeranyl diphosphate <=> Diphosphate + Prephytoene diphosphate (R02065, EC 2.5.1.32). Catalysed by 15-cis-phytoene synthase: hpnD (HZU75_03605).
* Prephytoene diphosphate <=> 15-cis-Phytoene. Prephytoene diphosphate <=> Diphosphate + 15-cis-Phytoene (R04218, EC 2.5.1.32). Catalysed by 15-cis-phytoene synthase: hpnD.
* trans-Anhydromevalonate 5-phosphate <=> Isopentenyl phosphate. trans-Anhydromevalonate 5-phosphate <=> Isopentenyl phosphate + CO2 (R12895, EC 4.1.1.126). Catalysed by flavin prenyltransferase: HZU75_02330.
* (5S,6S)-6-Amino-5-hydroxycyclohexa-1,3-diene-1-carboxylate <=> (1R,6S)-6-Amino-5-oxocyclohex-2-ene-1-carboxylate (R09707, EC 5.3.3.17). Catalysed by trans-2,3-dihydro-3-hydroxyanthranilate isomerase: HZU75_11195, HZU75_13935.
* Dolichyl phosphate D-mannose + [Protein]-L-serine <=> (Man)1 (Ser/Thr)1. Dolichyl phosphate D-mannose + [Protein]-L-serine <=> Dolichyl phosphate + G13027 (R07620, EC 2.4.1.109). Catalysed by dolichyl-phosphate-mannose-protein mannosyltransferase: HZU75_10810.
* L-Lysine <=> D-Lysine (R00460, EC 5.1.1.10). Catalysed by amino-acid racemase: HZU75_13270.
* L-2-Aminoadipate <=> 2-Oxoadipate. L-2-Aminoadipate + 2-Oxoglutarate <=> 2-Oxoadipate + L-Glutamate (R01939, EC 2.6.1.39). Catalysed by 2-aminoadipate transaminase: HZU75_09575.
* 2-Phosphoglycolate <=> Glycolate. 2-Phosphoglycolate + H2O <=> Glycolate + Orthophosphate (R01334, EC 3.1.3.18). Catalysed by phosphoglycolate phosphatase: HZU75_00320, HZU75_04865.
* Glyoxylate + L-Glutamate <=> 2-Oxoglutarate + Glycine. Glycine + 2-Oxoglutarate <=> Glyoxylate + L-Glutamate (R00372, EC 2.6.1.44, 2.6.1.-). Catalysed by alanine-glyoxylate transaminase / serine-glyoxylate transaminase / serine-pyruvate transaminase: HZU75_08785; 2-aminoadipate transaminase: HZU75_09575.
* Glyoxylate <=> Glycine. L-Alanine + Glyoxylate <=> Pyruvate + Glycine (R00369, EC 2.6.1.44, 2.6.1.-). Catalysed by alanine-glyoxylate transaminase / serine-glyoxylate transaminase / serine-pyruvate transaminase: HZU75_08785; 2-aminoadipate transaminase: HZU75_09575.
* Uridine <=> alpha-D-Ribose 1-phosphate. Uridine + Orthophosphate <=> Uracil + alpha-D-Ribose 1-phosphate (R01876, EC 2.4.2.2). Catalysed by purine/pyrimidine-nucleoside phosphorylase: HZU75_13555.
* 1-Deoxy-D-xylulose 5-phosphate + Iminoglycine + Thiocarboxy-[sulfur-carrier protein] <=> 2-[(2R,5Z)-2-Carboxy-4-methylthiazol-5(2H)-ylidene]ethyl phosphate. 1-Deoxy-D-xylulose 5-phosphate + Iminoglycine + Thiocarboxy-[sulfur-carrier protein] <=> 2-[(2R,5Z)-2-Carboxy-4-methylthiazol-5(2H)-ylidene]ethyl phosphate + Sulfur-carrier protein + 2 H2O (R10247, EC 2.8.1.10). Catalysed by thiazole synthase: HZU75_03490.
* Demethylmenaquinol <=> Menaquinol. Demethylmenaquinol + S-Adenosyl-L-methionine <=> Menaquinol + S-Adenosyl-L-homocysteine (R09736, EC 2.1.1.163). Catalysed by demethylmenaquinone methyltransferase / 2-methoxy-6-polyprenyl-1,4-benzoquinol methylase: ubiE.
* UDP-glucose <=> UDP-glucuronate. UDP-glucose + H2O + 2 NAD+ <=> UDP-glucuronate + 2 NADH + 2 H+ (R00286, EC 1.1.1.22). Catalysed by UDPglucose 6-dehydrogenase: HZU75_14045.
* 3-Oxoadipyl-CoA <=> Succinyl-CoA. Succinyl-CoA + Acetyl-CoA <=> CoA + 3-Oxoadipyl-CoA (R00829, EC 2.3.1.16). Catalysed by acetyl-CoA acyltransferase: HZU75_00100.
* L-Leucine <=> 4-Methyl-2-oxopentanoate. L-Leucine + 2-Oxoglutarate <=> 4-Methyl-2-oxopentanoate + L-Glutamate (R01090, EC 2.6.1.42). Catalysed by branched-chain amino acid aminotransferase: HZU75_03205.
* 3-Methylglutaconyl-CoA <=> (S)-3-Hydroxy-3-methylglutaryl-CoA. (S)-3-Hydroxy-3-methylglutaryl-CoA <=> 3-Methylglutaconyl-CoA + H2O (R02085, EC 4.2.1.18). Catalysed by methylglutaconyl-CoA hydratase: HZU75_01945.
* D-Mannose 6-phosphate <=> D-Mannose 1-phosphate (R01818, EC 5.4.2.8). Catalysed by phosphomannomutase / phosphoglucomutase: HZU75_07740.
* Pyruvate <=> L-Alanine. L-Alanine + 2-Oxoglutarate <=> Pyruvate + L-Glutamate (R00258, EC 2.6.1.2). Catalysed by alanine-synthesizing transaminase: HZU75_13040.
* Coenzyme M 7-mercaptoheptanoylthreonine-phosphate heterodisulfide <=> Coenzyme B + Coenzyme M. Coenzyme B + Coenzyme M + 2 Reduced ferredoxin + 2 CO2 + 2 H+ <=> Coenzyme M 7-mercaptoheptanoylthreonine-phosphate heterodisulfide + 2 Oxidized ferredoxin + 2 Formate (R11944, EC 1.8.98.6). Catalysed by formate dehydrogenase (coenzyme F420) alpha subunit: HZU75_11945.
* Anthraniloyl-CoA <=> 2-Methylquinolin-4-ol. Anthraniloyl-CoA + 2 Malonyl-CoA <=> 2-Methylquinolin-4-ol + 3 CO2 + 3 CoA (R12049, EC 2.3.1.-). Catalysed by acyl carrier protein: HZU75_12665.
* Indoleglycerol phosphate <=> Indole. Indoleglycerol phosphate <=> Indole + D-Glyceraldehyde 3-phosphate (R02340, EC 4.2.1.20). Catalysed by tryptophan synthase beta chain: trpB.
* Acetate <=> Acetyl-CoA. ATP + Acetate + CoA <=> AMP + Diphosphate + Acetyl-CoA (R00235, EC 6.2.1.1). Catalysed by acetyl-CoA synthetase: acs (HZU75_03875).
* 5,10-Methylenetetrahydrofolate <=> 5-Methyltetrahydrofolate. 5-Methyltetrahydrofolate + NAD+ <=> 5,10-Methylenetetrahydrofolate + NADH + H+ (R07168, EC 1.5.1.54). Catalysed by methylenetetrahydrofolate reductase (NADH): metF (HZU75_10750).
* Thiamin monophosphate <=> Thiamine. Thiamin monophosphate + H2O <=> Thiamine + Orthophosphate (R02135, EC 3.1.3.1, 3.1.3.100). Catalysed by alkaline phosphatase: HZU75_03540, HZU75_03545; ribosome biogenesis GTPase / thiamine phosphate phosphatase: rsgA (HZU75_02810).
* Carbamoyl phosphate <=> N-Carbamoyl-L-aspartate. Carbamoyl phosphate + L-Aspartate <=> Orthophosphate + N-Carbamoyl-L-aspartate (R01397, EC 2.1.3.2). Catalysed by aspartate carbamoyltransferase catalytic subunit: HZU75_11160.
* N-Carbamoyl-L-aspartate <=> (S)-Dihydroorotate. (S)-Dihydroorotate + H2O <=> N-Carbamoyl-L-aspartate (R01993, EC 3.5.2.3). Catalysed by dihydroorotase: HZU75_11165.
* (S)-Dihydroorotate <=> Orotate. (S)-Dihydroorotate + Fumarate <=> Orotate + Succinate (R01867, EC 1.3.98.1). Catalysed by dihydroorotate dehydrogenase (fumarate): HZU75_00840.
* (S)-Dihydroorotate <=> Orotate. (S)-Dihydroorotate + Quinone <=> Orotate + Hydroquinone (R01868, EC 1.3.5.2). Catalysed by dihydroorotate dehydrogenase: HZU75_04460.
* Orotate + 5-Phospho-alpha-D-ribose 1-diphosphate <=> Orotidine 5'-phosphate. Orotidine 5'-phosphate + Diphosphate <=> Orotate + 5-Phospho-alpha-D-ribose 1-diphosphate (R01870, EC 2.4.2.10). Catalysed by orotate phosphoribosyltransferase: pyrE (HZU75_07300).
* L-Histidine <=> Urocanate. L-Histidine <=> Urocanate + Ammonia (R01168, EC 4.3.1.3). Catalysed by histidine ammonia-lyase: HZU75_12635.
* L-Threonine <=> 2-Oxobutanoate. L-Threonine <=> 2-Oxobutanoate + Ammonia (R00996, EC 4.3.1.19). Catalysed by threonine dehydratase: ilvA (HZU75_05245).
* 7,8-Dihydroneopterin 3'-triphosphate <=> 6-Pyruvoyltetrahydropterin. 7,8-Dihydroneopterin 3'-triphosphate <=> 6-Pyruvoyltetrahydropterin + Triphosphate (R04286, EC 4.2.3.12). Catalysed by 6-pyruvoyltetrahydropterin/6-carboxytetrahydropterin synthase: HZU75_05515.
* Futalosine <=> Dehypoxanthine futalosine. Futalosine + H2O <=> Dehypoxanthine futalosine + Hypoxanthine (R08587, EC 3.2.2.26). Catalysed by futalosine hydrolase: HZU75_09255.
* (2R)-3-Sulfolactate <=> 3-Sulfopyruvate. (2R)-3-Sulfolactate + NAD+ <=> 3-Sulfopyruvate + NADH + H+ (R07136, EC 1.1.1.37). Catalysed by malate dehydrogenase: HZU75_01435.
* L-Tyrosine <=> 3-(4-Hydroxyphenyl)pyruvate. L-Tyrosine + 2-Oxoglutarate <=> 3-(4-Hydroxyphenyl)pyruvate + L-Glutamate (R00734, EC 2.6.1.57). Catalysed by aromatic-amino-acid transaminase: HZU75_10875.
* O-Phospho-L-homoserine <=> L-Threonine. O-Phospho-L-homoserine + H2O <=> L-Threonine + Orthophosphate (R01466, EC 4.2.3.1). Catalysed by threonine synthase: HZU75_13030.
* Reduced FMN <=> FMN. Reduced FMN + NAD+ <=> FMN + NADH + H+ (R05705, EC 1.5.1.39). Catalysed by FMN reductase [NAD(P)H]: HZU75_10885.
* 1-Dephospho-KDO2-lipid A <=> 1-PEtN-KDO2-lipid A. Phosphatidylethanolamine + 1-Dephospho-KDO2-lipid A <=> Diacylglycerol + 1-PEtN-KDO2-lipid A (R12202, EC 2.7.8.43). Catalysed by lipid A ethanolaminephosphotransferase: HZU75_05475.
* L-Serine <=> Pyruvate. L-Serine <=> Pyruvate + Ammonia (R00220, EC 4.3.1.17, 4.3.1.19). Catalysed by L-serine dehydratase: HZU75_00290; threonine dehydratase: ilvA.
* 8-Amino-7-(carboxyamino)nonanoate <=> Dethiobiotin. 8-Amino-7-(carboxyamino)nonanoate + ATP <=> Dethiobiotin + ADP + Orthophosphate (R12934, EC 6.3.3.3). Catalysed by dethiobiotin synthetase: bioD.
* 1D-myo-Inositol 3-phosphate <=> myo-Inositol. 1D-myo-Inositol 3-phosphate + H2O <=> myo-Inositol + Orthophosphate (R01187, EC 3.1.3.25). Catalysed by myo-inositol-1(or 4)-monophosphatase: HZU75_15920.
* (S)-Malate <=> Pyruvate + CO2. (S)-Malate + NADP+ <=> Pyruvate + CO2 + NADPH + H+ (R00216, EC 1.1.1.40). Catalysed by malate dehydrogenase (oxaloacetate-decarboxylating)(NADP+): HZU75_00480.
* Sulfate <=> Adenylyl sulfate. ATP + Sulfate <=> Diphosphate + Adenylyl sulfate (R00529, EC 2.7.7.4). Catalysed by sulfate adenylyltransferase subunit 1: cysN (HZU75_05860); sulfate adenylyltransferase subunit 2: cysD (HZU75_05865), cysD (HZU75_16470).
* UDP-alpha-D-galactose <=> UDP-glucose. UDP-glucose <=> UDP-alpha-D-galactose (R00291, EC 5.1.3.2). Catalysed by UDP-glucose 4-epimerase: galE (HZU75_05340).
* UDP-2-acetamido-2,6-dideoxy-beta-L-talose <=> UDP-N-acetyl-beta-L-fucosamine (R10676, EC 5.1.3.28). Catalysed by UDP-N-acetyl-L-fucosamine synthase: wecB (HZU75_02530).
* D-glycero-alpha-D-manno-Heptose 1,7-bisphosphate <=> D-glycero-alpha-D-manno-Heptose 1-phosphate. D-glycero-alpha-D-manno-Heptose 1,7-bisphosphate + H2O <=> D-glycero-alpha-D-manno-Heptose 1-phosphate + Orthophosphate (R09771, EC 3.1.3.83). Catalysed by D-glycero-D-manno-heptose 1,7-bisphosphate phosphatase: gmhB.
* N-Acetylmuramic acid alpha-1-phosphate <=> UDP-N-acetylmuramate. N-Acetylmuramic acid alpha-1-phosphate + UTP <=> UDP-N-acetylmuramate + Diphosphate (R11025, EC 2.7.7.99). Catalysed by N-acetyl-alpha-D-muramate 1-phosphate uridylyltransferase: HZU75_11045.
* Prephenate <=> L-Arogenate. Oxaloacetate + L-Arogenate <=> L-Aspartate + Prephenate (R01731, EC 2.6.1.57). Catalysed by aromatic-amino-acid transaminase: HZU75_10875.
* Phosphatidylserine <=> Phosphatidylethanolamine. Phosphatidylserine <=> Phosphatidylethanolamine + CO2 (R02055, EC 4.1.1.65). Catalysed by phosphatidylserine decarboxylase: psd (HZU75_05170).
* L-Ornithine <=> D-Ornithine (R00672, EC 5.1.1.10). Catalysed by amino-acid racemase: HZU75_13270.
* L-Arogenate <=> L-Phenylalanine. L-Arogenate <=> L-Phenylalanine + H2O + CO2 (R00691, EC 4.2.1.51). Catalysed by chorismate mutase / prephenate dehydratase: pheA.
* UDP-N-acetyl-alpha-D-glucosamine <=> UDP-N-acetyl-D-mannosamine (R00420, EC 5.1.3.14). Catalysed by UDP-N-acetylglucosamine 2-epimerase (non-hydrolysing): wecB (HZU75_14325).
* Hexadecanoic acid <=> Palmitoyl-CoA. ATP + Hexadecanoic acid + CoA <=> AMP + Palmitoyl-CoA + Diphosphate (R01280, EC 6.2.1.3). Catalysed by long-chain-fatty-acid---CoA ligase: HZU75_15935.
* Ubiquinone + NADH + H+ => Ubiquinol + NAD+. Ubiquinone + NADH + H+ + 4 H+ <=> Ubiquinol + NAD+ + 4 H+ (R11945, EC 7.1.1.2). Catalysed by NADH-quinone oxidoreductase subunit A: ndhC (HZU75_11500); NADH-quinone oxidoreductase subunit E: nuoE (HZU75_11520); NADH-quinone oxidoreductase subunit F: nuoF (HZU75_11525); NADH-quinone oxidoreductase subunit H: nuoH (HZU75_11535); NADH-quinone oxidoreductase subunit I: nuoI (HZU75_11540); NADH-quinone oxidoreductase subunit K: nuoK (HZU75_11550); NADH-quinone oxidoreductase subunit L: nuoL (HZU75_11555); NADH-quinone oxidoreductase subunit N: nuoN (HZU75_11565).
* D-Ribose 5-phosphate <=> 5-Phospho-alpha-D-ribose 1-diphosphate. ATP + D-Ribose 5-phosphate <=> AMP + 5-Phospho-alpha-D-ribose 1-diphosphate (R01049, EC 2.7.6.1). Catalysed by ribose-phosphate pyrophosphokinase: HZU75_03885, HZU75_09450.
* 2-Oxoadipate <=> Glutaryl-CoA. 2-Oxoadipate + CoA + NAD+ <=> Glutaryl-CoA + CO2 + NADH + H+ (R01933, EC 1.2.1.-). Catalysed by dihydrolipoyl dehydrogenase: lpdA; 2-oxoglutarate dehydrogenase E2 component (dihydrolipoamide succinyltransferase): odhB.
* 3-Oxostearoyl-[acp] <=> (3R)-3-Hydroxyoctadecanoyl-[acyl-carrier protein]. 3-Oxostearoyl-[acp] + NADPH + H+ <=> (3R)-3-Hydroxyoctadecanoyl-[acyl-carrier protein] + NADP+ (R07763, EC 1.1.1.100). Catalysed by 3-oxoacyl-[acyl-carrier protein] reductase: fabG.
* (3R)-3-Hydroxyoctadecanoyl-[acyl-carrier protein] <=> (2E)-Octadecenoyl-[acp]. (3R)-3-Hydroxyoctadecanoyl-[acyl-carrier protein] <=> (2E)-Octadecenoyl-[acp] + H2O (R07764, EC 2.3.1.-, 4.2.1.-). Catalysed by 3-hydroxyacyl-[acyl-carrier-protein] dehydratase: fabZ.
* Propanoyl-CoA <=> Propanoyl phosphate. Propanoyl-CoA + Orthophosphate <=> Propanoyl phosphate + CoA (R00921, EC 2.3.1.8). Catalysed by phosphate acetyltransferase: HZU75_12515; phosphate acetyltransferase: pta.
* Propanoyl-CoA <=> 2-Methylacetoacetyl-CoA. Propanoyl-CoA + Acetyl-CoA <=> CoA + 2-Methylacetoacetyl-CoA (R00927, EC 2.3.1.16). Catalysed by acetyl-CoA acyltransferase: HZU75_00100.
* L-Glutamate <=> L-Glutamine. L-Glutamine + H2O <=> L-Glutamate + Ammonia (R00256, EC 6.3.5.5). Catalysed by carbamoyl-phosphate synthase large subunit: carB; carbamoyl-phosphate synthase small subunit: carA.
* L-Glutamate <=> D-Glutamate (R00260, EC 5.1.1.3). Catalysed by glutamate racemase: HZU75_12480.
* 2-Oxoglutarate <=> L-Glutamate. 2 L-Glutamate + NADP+ <=> L-Glutamine + 2-Oxoglutarate + NADPH + H+ (R00114, EC 1.4.1.13). Catalysed by glutamate synthase (NADPH) large chain: gltB.
* (4R)-4-Hydroxy-2-oxoglutarate <=> L-erythro-4-Hydroxyglutamate. D-Aspartate + (4R)-4-Hydroxy-2-oxoglutarate <=> Oxaloacetate + L-erythro-4-Hydroxyglutamate (R05053, EC 2.6.1.21). Catalysed by D-alanine transaminase: HZU75_04965.
* L-Serine + Glyoxylate <=> Glycine + Hydroxypyruvate. L-Serine + Pyruvate <=> Hydroxypyruvate + L-Alanine (R00585, EC 2.6.1.51). Catalysed by alanine-glyoxylate transaminase / serine-glyoxylate transaminase / serine-pyruvate transaminase: HZU75_08785.
* Glycine <=> L-Threonine. L-Threonine <=> Glycine + Acetaldehyde (R00751, EC 4.1.2.48). Catalysed by threonine aldolase: ltaE (HZU75_15800).
* Acetate <=> Acetyl adenylate. ATP + Acetate <=> Diphosphate + Acetyl adenylate (R00316, EC 6.2.1.1). Catalysed by acetyl-CoA synthetase: acs.
* Acetyl adenylate <=> Acetyl-CoA. Acetyl adenylate + CoA <=> AMP + Acetyl-CoA (R00236, EC 6.2.1.1). Catalysed by acetyl-CoA synthetase: acs.
* Acetaldehyde <=> Phosphonoacetaldehyde. Phosphonoacetaldehyde + H2O <=> Acetaldehyde + Orthophosphate (R00747, EC 3.11.1.1). Catalysed by phosphonoacetaldehyde hydrolase: HZU75_14195.
* Acetyl phosphate <=> Acetate. Acetyl phosphate + H2O <=> Acetate + Orthophosphate (R00317, EC 3.6.1.7). Catalysed by acylphosphatase: HZU75_17085.
* Pyruvate <=> Acetyl-CoA. Pyruvate + CoA + NAD+ <=> Acetyl-CoA + CO2 + NADH + H+ (R00209, EC 1.2.1.104). Catalysed by pyruvate dehydrogenase E1 component: aceE (HZU75_03670); dihydrolipoyl dehydrogenase: lpdA; pyruvate dehydrogenase E2 component (dihydrolipoyllysine-residue acetyltransferase): aceF (HZU75_03675).
* Pyruvate <=> Acetyl-CoA. Acetyl-CoA + Formate <=> CoA + Pyruvate (R00212, EC 2.3.1.54). Catalysed by formate C-acetyltransferase: pflB (HZU75_16890).
* Pyruvate <=> (R)-Lactate. (R)-Lactate + NAD+ <=> Pyruvate + NADH + H+ (R00704, EC 1.1.1.28). Catalysed by D-lactate dehydrogenase: HZU75_05615.
* Pyruvate <=> L-Cysteine. L-Cysteine + H2O <=> Hydrogen sulfide + Pyruvate + Ammonia (R00782, EC 4.4.1.13). Catalysed by cysteine-S-conjugate beta-lyase: HZU75_16495.
* L-Cystine <=> Thiocysteine. L-Cystine + H2O <=> Pyruvate + Ammonia + Thiocysteine (R02408, EC 4.4.1.13). Catalysed by cysteine-S-conjugate beta-lyase: HZU75_16495.
* Pyruvate <=> D-Alanine. D-Alanine + 2-Oxoglutarate <=> Pyruvate + D-Glutamate (R01148, EC 2.6.1.21). Catalysed by D-alanine transaminase: HZU75_04965.
* Pyruvate <=> D-Alanine. D-Amino acid + Pyruvate <=> 2-Oxo acid + D-Alanine (R01344, EC 2.6.1.21). Catalysed by D-alanine transaminase: HZU75_04965.
* Pyruvate <=> Mercaptopyruvate. Mercaptopyruvate + Thioredoxin <=> Hydrogen sulfide + Pyruvate + Thioredoxin disulfide (R03105, EC 2.8.1.2). Catalysed by thiosulfate/3-mercaptopyruvate sulfurtransferase: HZU75_13300.
* L-Cysteine <=> D-Cysteine (R00903, EC 5.1.1.10). Catalysed by amino-acid racemase: HZU75_13270.
* L-Cysteine + [Enzyme]-cysteine <=> [Enzyme]-S-sulfanylcysteine. [Enzyme]-cysteine + L-Cysteine <=> [Enzyme]-S-sulfanylcysteine + L-Alanine (R07460, EC 2.8.1.7). Catalysed by cysteine desulfurase: HZU75_12835.
* Methylglyoxal <=> Hydroxyacetone. Methylglyoxal + NADPH + H+ <=> Hydroxyacetone + NADP+ (R02528, EC 1.1.1.-). Catalysed by NADP-dependent alcohol dehydrogenase: HZU75_06925.
* Phosphoenolpyruvate <=> Pyruvate. Nucleoside triphosphate + Pyruvate <=> NDP + Phosphoenolpyruvate (R02320, EC 2.7.1.40). Catalysed by pyruvate kinase: pyk.
* Oxaloacetate <=> L-Aspartate. L-Aspartate + H2O + Oxygen <=> Oxaloacetate + Ammonia + Hydrogen peroxide (R00357, EC 1.4.3.16). Catalysed by L-aspartate oxidase: nadB.
* Glyoxylate <=> Glycolate. Glycolate + NAD+ <=> Glyoxylate + NADH + H+ (R00717, EC 1.1.1.29). Catalysed by glycerate dehydrogenase: HZU75_00730.
* 2-Oxoglutarate <=> Succinyl-CoA. 2-Oxoglutarate + CoA + NAD+ <=> Succinyl-CoA + CO2 + NADH + H+ (R08549, EC 1.2.1.105). Catalysed by 2-oxoglutarate dehydrogenase E1 component: HZU75_01395; dihydrolipoyl dehydrogenase: lpdA; 2-oxoglutarate dehydrogenase E2 component (dihydrolipoamide succinyltransferase): odhB.
* L-Glutamine <=> D-Glutamine (R00579, EC 5.1.1.10). Catalysed by amino-acid racemase: HZU75_13270.
* 5'-Methylthioadenosine <=> 5'-S-Methyl-5'-thioinosine. 5'-Methylthioadenosine + H2O <=> 5'-S-Methyl-5'-thioinosine + Ammonia (R09660, EC 3.5.4.31). Catalysed by 5-methylthioadenosine/S-adenosylhomocysteine deaminase: HZU75_01170.
* D-Phenylalanine <=> Phenylpyruvate. D-Phenylalanine + 2-Oxoglutarate <=> Phenylpyruvate + D-Glutamate (R01582, EC 2.6.1.21). Catalysed by D-alanine transaminase: HZU75_04965.
* Itaconate <=> Itaconyl-CoA. ATP + Itaconate + CoA <=> ADP + Orthophosphate + Itaconyl-CoA (R02404, EC 6.2.1.5). Catalysed by succinyl-CoA synthetase alpha subunit: sucD; succinyl-CoA synthetase beta subunit: sucC.
* GTP <=> Guanosine 3'-diphosphate 5'-triphosphate. ATP + GTP <=> AMP + Guanosine 3'-diphosphate 5'-triphosphate (R00429, EC 2.7.6.5). Catalysed by GTP diphosphokinase / guanosine-3',5'-bis(diphosphate) 3'-diphosphatase: HZU75_03505.
* Guanosine 3',5'-bis(diphosphate) <=> GDP. Guanosine 3',5'-bis(diphosphate) + H2O <=> GDP + Diphosphate (R00336, EC 3.1.7.2). Catalysed by GTP diphosphokinase / guanosine-3',5'-bis(diphosphate) 3'-diphosphatase: HZU75_03505.
* GDP <=> GTP. GTP + Pyruvate <=> GDP + Phosphoenolpyruvate (R00430, EC 2.7.1.40). Catalysed by pyruvate kinase: pyk.
* Xanthosine 5'-phosphate <=> Xanthosine. Xanthosine 5'-phosphate + H2O <=> Xanthosine + Orthophosphate (R02719, EC 3.1.3.5). Catalysed by 5'-nucleotidase: HZU75_08760; 5'-nucleotidase: HZU75_01485; 5'/3'-nucleotidase: surE.
* Xanthosine <=> Xanthine. Xanthosine + Orthophosphate <=> Xanthine + alpha-D-Ribose 1-phosphate (R02297, EC 2.4.2.1). Catalysed by purine/pyrimidine-nucleoside phosphorylase: HZU75_13555.
* dGTP <=> dGMP. dGTP + H2O <=> dGMP + Diphosphate (R01855, EC 3.6.1.-). Catalysed by XTP/dITP diphosphohydrolase: rdgB (HZU75_15860).
* Deoxyguanosine <=> dGMP. dGMP + H2O <=> Deoxyguanosine + Orthophosphate (R01968, EC 3.1.3.5). Catalysed by 5'-nucleotidase: HZU75_08760; 5'-nucleotidase: HZU75_01485; 5'/3'-nucleotidase: surE.
* GTP <=> dGTP. GTP + Formate <=> dGTP + CO2 + H2O (R11633, EC 1.1.98.6). Catalysed by ribonucleoside-triphosphate reductase (formate): nrdD (HZU75_05270).
* Dihydrofolate <=> Folate. Dihydrofolate + NAD+ <=> Folate + NADH + H+ (R02235, EC 1.5.1.3). Catalysed by dihydrofolate reductase: HZU75_00495.
* Folate <=> Tetrahydrofolate. Tetrahydrofolate + 2 NAD+ <=> Folate + 2 NADH + 2 H+ (R00937, EC 1.5.1.3). Catalysed by dihydrofolate reductase: HZU75_00495.
* Tetrahydrofolate <=> 10-Formyltetrahydrofolate. 10-Formyltetrahydrofolate + H2O <=> Formate + Tetrahydrofolate (R00944, EC 3.5.1.10). Catalysed by formyltetrahydrofolate deformylase: purU (HZU75_15100).
* Tetrahydrofolate <=> 5,10-Methenyltetrahydrofolate. 5'-Phosphoribosylglycinamide + 5,10-Methenyltetrahydrofolate + H2O <=> 5'-Phosphoribosyl-N-formylglycinamide + Tetrahydrofolate (R04326, EC 2.1.2.2). Catalysed by phosphoribosylglycinamide formyltransferase 1: HZU75_02450.
* Folate <=> Tetrahydrofolate. Tetrahydrofolate + 2 NADP+ <=> Folate + 2 NADPH + 2 H+ (R00940, EC 1.5.1.3). Catalysed by dihydrofolate reductase: HZU75_00495.
* Dihydrofolate <=> Folate. Dihydrofolate + NADP+ <=> Folate + NADPH + H+ (R02236, EC 1.5.1.3). Catalysed by dihydrofolate reductase: HZU75_00495.
* L-Methionine <=> Methanethiol. O-Acetyl-L-homoserine + Methanethiol <=> L-Methionine + Acetate (R00651, EC 2.5.1.49). Catalysed by O-acetylhomoserine (thiol)-lyase: HZU75_09025.
* Thiosulfate <=> Sulfite. Thiosulfate + Cyanide ion <=> Sulfite + Thiocyanate (R01931, EC 2.8.1.1). Catalysed by thiosulfate/3-mercaptopyruvate sulfurtransferase: HZU75_13300.
* AMP <=> Adenosine. ATP + Adenosine <=> ADP + AMP (R00185, EC 2.7.1.20). Catalysed by adenosine kinase: HZU75_09035.
* Adenosine <=> Adenine. Adenosine + Orthophosphate <=> Adenine + alpha-D-Ribose 1-phosphate (R01561, EC 2.4.2.1). Catalysed by purine-nucleoside/S-methyl-5'-thioadenosine phosphorylase / adenosine deaminase: pgeF; purine/pyrimidine-nucleoside phosphorylase: HZU75_13555.
* dATP <=> dADP. dATP + Pyruvate <=> dADP + Phosphoenolpyruvate (R01138, EC 2.7.1.40). Catalysed by pyruvate kinase: pyk.
* dADP <=> dAMP. ATP + dAMP <=> ADP + dADP (R01547, EC 2.7.4.3). Catalysed by adenylate kinase: adk.
* dAMP <=> Deoxyadenosine. dAMP + H2O <=> Deoxyadenosine + Orthophosphate (R02088, EC 3.1.3.5). Catalysed by 5'-nucleotidase: HZU75_08760; 5'-nucleotidase: HZU75_01485; 5'/3'-nucleotidase: surE.
* ATP <=> dATP. ATP + Formate <=> dATP + CO2 + H2O (R11634, EC 1.1.98.6). Catalysed by ribonucleoside-triphosphate reductase (formate): nrdD.
* Methanesulfonic acid <=> Sulfite. Methanesulfonic acid + Reduced FMN + Oxygen <=> FMN + Sulfite + H2O + Formaldehyde (R10206, EC 1.14.14.34, 1.14.14.5). Catalysed by FMN reductase: ssuE (HZU75_16575).
* L-Methionine <=> L-Methionine S-oxide. L-Methionine + Thioredoxin disulfide + H2O <=> L-Methionine S-oxide + Thioredoxin (R02025, EC 1.8.4.14). Catalysed by L-methionine (R)-S-oxide reductase: HZU75_03130.
* Cob(I)yrinate a,c diamide <=> Adenosyl cobyrinate a,c diamide. Cob(I)yrinate a,c diamide + ATP <=> Adenosyl cobyrinate a,c diamide + Triphosphate (R05220, EC 2.5.1.17). Catalysed by cob(I)alamin adenosyltransferase: cobO.
* Hypoxanthine <=> Adenine. Adenine + H2O <=> Hypoxanthine + Ammonia (R01244, EC 3.5.4.2). Catalysed by adenine deaminase: HZU75_01130.
* Dimethylallyl diphosphate <=> tRNA containing 6-isopentenyladenosine. Dimethylallyl diphosphate + tRNA adenine <=> Diphosphate + tRNA containing 6-isopentenyladenosine (R01122, EC 2.5.1.75). Catalysed by tRNA dimethylallyltransferase: miaA (HZU75_12410).
* 3-Methyl-2-oxobutanoic acid <=> L-Valine. L-Valine + Pyruvate <=> 3-Methyl-2-oxobutanoic acid + L-Alanine (R01215, EC 2.6.1.66). Catalysed by alanine-synthesizing transaminase: HZU75_13040.
* 2-Oxobutanoate <=> Propanoyl-CoA. 2-Oxobutanoate + CoA <=> Propanoyl-CoA + Formate (R06987, EC 2.3.1.54). Catalysed by formate C-acetyltransferase: pflB.
* D-Fructose 1-phosphate <=> Glycerone phosphate. D-Fructose 1-phosphate <=> Glycerone phosphate + D-Glyceraldehyde (R02568, EC 4.1.2.13). Catalysed by fructose-bisphosphate aldolase, class II: HZU75_01665.
* beta-D-Glucose <=> beta-D-Glucose 6-phosphate. Polyphosphate + beta-D-Glucose <=> Polyphosphate + beta-D-Glucose 6-phosphate (R02187, EC 2.7.1.63). Catalysed by polyphosphate glucokinase: HZU75_07290.
